AGORA2 Blautia nov ERR2230116: Propanoate metabolism
Organism: Blautia nov ERR2230116
4 reactions and 6 genes.

reaction | equation | compartment | EC | gene rule | PMID
Acetoacetyl Coenzyme A:Acetate Coa-Transferase | Acetoacetate + ATP + CoA → Acetoacetyl-CoA + AMP + Diphosphate | cytosol | 6.2.1.16 | (ERR2230116.contigs.RAST.CDS.2386 or ERR2230116.contigs.RAST.CDS.254) and unknown gene | -
2-Oxobutanoate formate lyase | 2-Oxobutanoate + CoA → Formate + Propanoyl-CoA | cytosol | 2.3.1.54 | ERR2230116.contigs.RAST.CDS.2645 or ERR2230116.contigs.RAST.CDS.794 | -
Phosphate acetyltransferase | phosphate + Propanoyl-CoA → CoA + Propanoyl phosphate | cytosol | 2.3.1.8 | ERR2230116.contigs.RAST.CDS.2406 | -
Propionate kinase | ADP + Propanoyl phosphate ⇌ ATP + Propionate | cytosol | 2.7.2.1 | ERR2230116.contigs.RAST.CDS.2405 | -

Genes: ERR2230116.contigs.RAST.CDS.2386, ERR2230116.contigs.RAST.CDS.254, ERR2230116.contigs.RAST.CDS.2645, ERR2230116.contigs.RAST.CDS.794, ERR2230116.contigs.RAST.CDS.2405, ERR2230116.contigs.RAST.CDS.2406